One subsystem of Bacteroides_plebeius_DSM_17135_SEED_model (LuisSoares/MMinte), a genome-scale metabolic model of Phocaeicola plebeius DSM 17135: 9 reactions and 6 genes.
The model file names no subsystems; reactions are grouped by the subsystem or pathway that their identifiers have in BiGG, VMH, KEGG or MetaCyc, so a group may be only a fragment of its pathway.

reaction | equation | compartment | EC | gene rule | PMID
5-methyltetrahydrofolate:NADP+ oxidoreductase | NADP + 5-Methyltetrahydrofolate <-> NADPH + H+ + 5-10-Methylenetetrahydrofolate | cytosol_0 | 1.5.1.20 | fig|484018.6.peg.2181 | -
5,10-methylenetetrahydrofolate:NADP+ oxidoreductase | NADP + 5-10-Methylenetetrahydrofolate <-> NADPH + 5-10-Methenyltetrahydrofolate | cytosol_0 | 1.5.1.5 | fig|484018.6.peg.1742 and fig|484018.6.peg.1742 | -
5,10-Methenyltetrahydrofolate 5-hydrolase(decyclizing) | H2O + 5-10-Methenyltetrahydrofolate <-> H+ + 10-Formyltetrahydrofolate | cytosol_0 | 3.5.4.9 | fig|484018.6.peg.351 or (fig|484018.6.peg.1742 and fig|484018.6.peg.1742) | -
Formate:tetrahydrofolate ligase (ADP-forming) | ATP + Formate + Tetrahydrofolate <-> ADP + Phosphate + 10-Formyltetrahydrofolate | cytosol_0 | 6.3.4.3 | fig|484018.6.peg.351 | -
5-methyltetrahydrofolate:NAD+ oxidoreductase | NAD + 5-Methyltetrahydrofolate <-> NADH + H+ + 5-10-Methylenetetrahydrofolate | cytosol_0 | 1.5.1.20 | fig|484018.6.peg.2181 | -
5-Formyltetrahydrofolate:L-glutamate N-formiminotransferase | L-Glutamate + 5-Formyltetrahydrofolate <-> H+ + Tetrahydrofolate + N-Formyl-L-glutamate | cytosol_0 | 2.1.2.5 | fig|484018.6.peg.2771 | -
5,6,7,8-Tetrahydrofolate:NADP+ oxidoreductase | NADP + Tetrahydrofolate <-> NADPH + H+ + Dihydrofolate | cytosol_0 | 1.5.1.3 | fig|484018.6.peg.2800 | -
Dihydrofolate:NADP+ oxidoreductase | NADP + Dihydrofolate <-> NADPH + H+ + Folate | cytosol_0 | 1.5.1.3 | fig|484018.6.peg.2800 | -
5-Formyltetrahydrofolate cyclo-ligase (ADP-forming) | ATP + 5-Formyltetrahydrofolate -> ADP + Phosphate + 5-10-Methenyltetrahydrofolate | cytosol_0 | 6.3.3.2 | fig|484018.6.peg.1726 | -

Genes: fig|484018.6.peg.2181, fig|484018.6.peg.1742, fig|484018.6.peg.2771, fig|484018.6.peg.351, fig|484018.6.peg.1726, fig|484018.6.peg.2800

Subsystem: One carbon pool by folate